One subsystem of blankName (saracardoso/Metabolic_Models), a genome-scale metabolic model of Homo sapiens: 65 reactions and 53 genes.

1. MAR03809, EC 2.1.3.3
   citrulline + H+ + Pi <=> carbamoyl-phosphate + ornithine  (mitochondria)
   Genes: OTC
   Evidence: PMID 12788037, 893420
   Rhea 19516, 19513; KEGG R01398; MetaNetX MNXR102137

2. MAR03807, EC 2.6.1.13
   AKG + ornithine <=> glutamate + L-glutamate 5-semialdehyde  (mitochondria)
   Genes: OAT
   Evidence: PMID 11465067, 3816496, 6819292
   KEGG R00667; MetaNetX MNXR102220

3. MAR03806, EC 1.5.1.12
   glutamate + 2 H+ + NADH <=> H2O + L-glutamate 5-semialdehyde + NAD+  (mitochondria)
   Genes: ALDH4A1
   Evidence: PMID 1286669, 2211729
   Rhea 30238, 30235; KEGG R00245; MetaNetX MNXR103352

4. MAR03820, EC 1.5.1.12
   1-pyrroline-5-carboxylate + H+ + H2O <=> L-glutamate 5-semialdehyde  (mitochondria)
   Genes: ALDH4A1
   Evidence: PMID 1286669, 2211729, 8621661
   KEGG R03314; MetaNetX MNXR99897

5. MAR03895, EC 2.7.2.11
   ATP + glutamate => ADP + glutamyl-5-phosphate  (mitochondria)
   Genes: ALDH18A1
   Evidence: PMID 10736367, 8761662
   KEGG R00239; MetaNetX MNXR100277

6. MAR03897, EC 1.2.1.41
   glutamyl-5-phosphate + H+ + NADPH => L-glutamate 5-semialdehyde + NADP+ + Pi  (mitochondria)
   Genes: ALDH18A1
   Evidence: PMID 10736367, 8761662
   KEGG R03313; MetaNetX MNXR99896

7. MAR08416
   acetyl-CoA + glutamate => CoA + H+ + N-acetyl-L-glutamate  (mitochondria)
   Genes: NAGS
   Rhea 24293, 24292; KEGG R00259; MetaNetX MNXR95259

8. MAR03816, EC 3.5.3.1
   arginine + H2O => ornithine + urea  (cytosol)
   Genes: ARG2 or ARG1
   Evidence: PMID 12055339, 3583682, 743206, 9144563
   KEGG R00551; MetaNetX MNXR95945 Closed in the default model.

9. MAR04212, EC 4.1.1.17
   H+ + ornithine => CO2 + putrescine  (cytosol)
   Genes: ODC1
   Evidence: PMID 10623504, 15670771, 6853503, 8608396
   Rhea 22965, 22964; KEGG R00670; MetaNetX MNXR102209

10. MAR04075, EC 2.5.1.16
   putrescine + S-adenosylmethioninamine => 5-methylthioadenosine + H+ + spermidine  (cytosol)
   Genes: SRM
   Evidence: PMID 2730590, 3109311
   Rhea 12722, 12721; KEGG R01920; MetaNetX MNXR95860 Closed in the default model.

11. MAR05384, EC 2.4.2.28
   5-methylthioadenosine + Pi => adenine + methylthioribose-1p  (cytosol)
   Genes: MTAP
   Evidence: PMID 1903946, 415762, 5378381, 7732755
   Rhea 11853, 11852; KEGG R01402; MetaNetX MNXR101745

12. MAR04077, EC 2.5.1.16, 2.5.1.22
   S-adenosylmethioninamine + spermidine => 5-methylthioadenosine + H+ + spermine  (cytosol)
   Genes: SMS or SRM
   Evidence: PMID 2730590, 3109311
   KEGG R02869; MetaNetX MNXR96042

13. MAR06938, EC 2.3.1.57
   CoA + H+ + N1-acetylspermidine <=> acetyl-CoA + spermidine  (cytosol)
   Genes: SAT1 or SAT2
   Evidence: PMID 10978316
   MetaNetX MNXR104491

14. MAR06940
   CoA + H+ + N8-acetylspermidine <=> acetyl-CoA + spermidine  (cytosol)
   MetaNetX MNXR104492

15. MAR08603, EC 2.3.1.57
   acetyl-CoA + putrescine => CoA + H+ + N-acetylputrescine  (cytosol)
   Genes: SAT1 or SAT2
   Rhea 25182, 25181; KEGG R01154; MetaNetX MNXR103335

16. MAR08604, EC 1.4.3.4
   H2O + N-acetylputrescine + O2 => H+ + H2O2 + N4-acetylaminobutanal + NH3  (cytosol)
   Genes: AOC1 or MAOB or AOC3 or AOC2 or MAOA
   KEGG R04025; MetaNetX MNXR95900

17. MAR08605, EC 1.2.1.3
   H2O + N4-acetylaminobutanal + NAD+ => 4-acetamidobutanoate + 2 H+ + NADH  (cytosol)
   Genes: ALDH3A2 or ALDH2 or ALDH1B1 or ALDH9A1 or ALDH7A1
   KEGG R05050; MetaNetX MNXR101805

18. MAR06965, EC 2.5.1.46
   dehydrospermidine + H+ + NADH <=> NAD+ + spermidine  (cytosol)
   Genes: DHPS
   Evidence: PMID 9188485, 9188485, 9188485, 9188485
   Rhea 19908, 19905; KEGG R07477; MetaNetX MNXR103562

19. MAR08606, EC 1.4.3.22
   H2O + O2 + putrescine => 4-aminobutanal + H+ + H2O2 + NH3  (cytosol)
   Genes: AOC1 or AOC2
   KEGG R01151; MetaNetX MNXR103334 Closed in the default model.

20. MAR08425, EC 3.5.1.14
   H2O + N-acetylornithine <=> acetate + ornithine  (cytosol)
   Genes: ABHD14A-ACY1 or ACY1
   KEGG R00669; MetaNetX MNXR95377

21. MAR03832, EC 3.5.3.6
   arginine + H2O => citrulline + H+ + NH3  (cytosol)
   KEGG R00552 Closed in the default model.

22. MAR03956, EC 4.2.1.1
   CO2 + H2O => H+ + HCO3-  (mitochondria)
   Genes: CA5B or CA5A
   Rhea 10750, 10748; KEGG R10092; MetaNetX MNXR100482

23. MAR04073, EC 4.1.1.50
   H+ + SAM => CO2 + S-adenosylmethioninamine  (cytosol)
   Genes: AMD1
   Evidence: PMID 1764068
   Rhea 15982, 15981; KEGG R00178; MetaNetX MNXR95455

24. MAR04190, EC 1.14.13.39
   arginine + H+ + NADPH + O2 => H2O + N-(omega)-hydroxyarginine + NADP+  (cytosol)
   Genes: NOS2 or NOS1 or NOS3
   Evidence: PMID 11125020, 7515853
   KEGG R00558; MetaNetX MNXR102006, MNXR106582 Closed in the default model.

25. MAR03993, EC 1.14.13.39
   2 N-(omega)-hydroxyarginine + NADPH + 2 O2 => 2 citrulline + H+ + 2 H2O + NADP+ + 2 NO  (cytosol)
   Genes: NOS2 or NOS1 or NOS3
   KEGG R00111; MetaNetX MNXR102007, MNXR106395 Closed in the default model.

26. MAR04191, EC 4.1.1.19
   arginine + H+ => agmatine + CO2  (mitochondria)
   Genes: AZIN2
   Evidence: PMID 10800966, 14738999
   KEGG R00566; MetaNetX MNXR95940

27. MAR04424, EC 3.5.3.11
   agmatine + H2O => putrescine + urea  (mitochondria)
   Genes: AGMAT
   Evidence: PMID 11804860, 14648699
   Rhea 13930, 13929; KEGG R01157; MetaNetX MNXR95554

28. MAR04422, EC 4.1.1.17
   H+ + ornithine => CO2 + putrescine  (extracellular)
   Genes: ODC1
   Evidence: PMID 10623504, 15670771, 6853503, 8608396
   Rhea 22965, 22964; KEGG R00670; MetaNetX MNXR102209

29. MAR04423, EC 1.4.3.10, 1.4.3.6
   H2O + O2 + putrescine => 4-aminobutanal + H+ + H2O2 + NH3  (extracellular)
   Genes: AOC1 or AOC3 or AOC2
   Evidence: PMID 12072962, 15795708, 17006978, 6403048
   KEGG R01151; MetaNetX MNXR103334 Closed in the default model.

30. MAR04583, EC 2.1.1.2
   creatine + H+ + SAH <=> guanidinoacetate + SAM  (cytosol)
   Genes: GAMT
   Evidence: PMID 11165387, 12969151, 13192118, 15465786, 8547310
   KEGG R01883; MetaNetX MNXR107215, MNXR99917

31. MAR06932, EC 1.4.3.6, 1.4.3.21, 1.4.3.22
   H2O + O2 + spermine => H+ + H2O2 + NH3 + spermine monoaldehyde  (extracellular)
   Genes: AOC1 or AOC3 or AOC2
   Evidence: PMID 7040832, 10047787
   MetaNetX MNXR103467 Closed in the default model.

32. MAR06935, EC 1.4.3.6, 1.4.3.21, 1.4.3.22
   H2O + O2 + spermine monoaldehyde => H+ + H2O2 + NH3 + spermine dialdehyde  (extracellular)
   Genes: AOC1 or AOC3 or AOC2
   Evidence: PMID 10047787, 7040832
   MetaNetX MNXR103472 Closed in the default model.

33. MAR06942, EC 1.4.3.6, 1.4.3.21, 1.4.3.22
   H2O + O2 + spermidine => H+ + H2O2 + NH3 + spermidine monoaldehyde 1  (extracellular)
   Genes: AOC1 or AOC3 or AOC2
   Evidence: PMID 10047787, 7040832
   MetaNetX MNXR103473 Closed in the default model.

34. MAR06948, EC 1.4.3.6, 1.4.3.21, 1.4.3.22
   H2O + O2 + spermidine monoaldehyde 1 => H+ + H2O2 + NH3 + spermidine dialdehyde  (extracellular)
   Genes: AOC1 or AOC3 or AOC2
   Evidence: PMID 7040832, 10047787
   MetaNetX MNXR103885 Closed in the default model.

35. MAR06945, EC 1.4.3.6, 1.4.3.21, 1.4.3.22
   H2O + O2 + spermidine => H+ + H2O2 + NH3 + spermidine monoaldehyde 2  (extracellular)
   Genes: AOC1 or AOC3 or AOC2
   Evidence: PMID 7040832, 10047787
   MetaNetX MNXR103468 Closed in the default model.

36. MAR06951, EC 1.4.3.6, 1.4.3.21, 1.4.3.22
   H2O + O2 + spermidine monoaldehyde 2 => H+ + H2O2 + NH3 + spermidine dialdehyde  (extracellular)
   Genes: AOC1 or AOC3 or AOC2
   Evidence: PMID 10047787, 7040832
   MetaNetX MNXR103469 Closed in the default model.

37. MAR06966, EC 2.5.1.46
   1,3-diaminopropane + 1-pyrroline <=> dehydrospermidine  (cytosol)
   Genes: DHPS
   Evidence: PMID 9188485, 9188485, 9188485, 9188485
   MetaNetX MNXR103563

38. MAR08426, EC 3.5.3.1
   arginine + H2O => ornithine + urea  (mitochondria)
   Genes: ARG2 or ARG1
   KEGG R00551; MetaNetX MNXR95945 Closed in the default model.

39. MAR08427, EC 2.7.3.2
   ADP + creatine-phosphate + H+ => ATP + creatine  (mitochondria)
   Genes: CKM or CKMT2 or CKB or CKMT1A or CKMT1B
   MetaNetX MNXR96757 Closed in the default model.

40. MAR08431
   creatine-phosphate => creatinine + Pi  (cytosol)
   MetaNetX MNXR96917

41. MAR08432, EC 1.5.8.3
   FAD + sarcosine + THF => 5,10-methylene-THF + FADH2 + glycine  (mitochondria)
   Genes: SARDH
   MetaNetX MNXR104274 Closed in the default model.

42. 2, 3-Diketo-5-Methylthio-1-Phosphopentane Degradation Reaction
   2,3-diketo-5-methylthiopentyl-1-phosphate + H2O + O2 => 4-methylthio-2-oxobutanoic acid + formate + 2 H+ + Pi  (cytosol)
   Evidence: PMID 2543672
   MetaNetX MNXR97497 Closed in the default model.

43. MAR08607
   4-methylthio-2-oxobutanoic acid + glutamine + 2 H+ => glutamate + methionine  (cytosol)
   MetaNetX MNXR105128

44. L-Arginine, NADPH:Oxygen Oxidoreductase (Nitric-Oxide-Forming), EC 1.14.13.39
   arginine + 2 NADPH + 2 O2 => citrulline + 2 H2O + 2 NADP+ + NO  (cytosol)
   Genes: NOS2 or NOS1 or NOS3
   Evidence: PMID 11125020, 7515853

45. MAR03819, EC 1.5.1.12
   1-pyrroline-5-carboxylate + H+ + H2O <=> L-glutamate 5-semialdehyde  (cytosol)
   Genes: ALDH4A1
   KEGG R03314; MetaNetX MNXR99897

46. MAR03833, EC 1.5.1.2
   1-pyrroline-5-carboxylate + 2 H+ + NADPH => NADP+ + proline  (cytosol)
   Genes: PYCR3 or PYCR2 or PYCR1 or LEFTY1
   Evidence: PMID 12514185, 2722838, 3768405, 6250440
   KEGG R01251; MetaNetX MNXR102302

47. MAR04776, EC 1.14.11.2
   AKG + O2 + proline => CO2 + succinate + trans-4-hydroxy-L-proline  (cytosol)
   Genes: P4HA2 or P4HA1 or P4HA3
   KEGG R01252; MetaNetX MNXR103186 Closed in the default model.

48. MAR04778, EC 1.5.1.2
   NAD+ + trans-4-hydroxy-L-proline => 2 H+ + L-1-pyrroline-3-hydroxy-5-carboxylate + NADH  (cytosol)
   Genes: PYCR3 or PYCR2 or PYCR1 or LEFTY1
   Evidence: PMID 12514185, 3768405, 6250440, 675382
   KEGG R03291; MetaNetX MNXR100698

49. MAR04780, EC 1.5.1.2
   NADP+ + trans-4-hydroxy-L-proline => 2 H+ + L-1-pyrroline-3-hydroxy-5-carboxylate + NADPH  (cytosol)
   Genes: PYCR3 or PYCR2 or PYCR1 or LEFTY1
   Evidence: PMID 12514185, 3768405, 6250440, 675382
   KEGG R03293; MetaNetX MNXR100699

50. MAR08610, EC 1.5.99.8
   FAD + proline => 1-pyrroline-5-carboxylate + FADH2 + H+  (cytosol)
   Genes: PRODH2
   KEGG R10507; MetaNetX MNXR103187 Closed in the default model.

51. MAR03835, EC 1.5.1.2
   1-pyrroline-5-carboxylate + 2 H+ + NADH => NAD+ + proline  (cytosol)
   Genes: PYCR3 or PYCR2 or PYCR1 or LEFTY1
   Evidence: PMID 12376638, 12514185, 16730026, 3768405, 6250440, 9003320
   KEGG R01248; MetaNetX MNXR102303

52. MAR03837, EC 1.5.1.2
   1-pyrroline-5-carboxylate + 2 H+ + NADH => NAD+ + proline  (mitochondria)
   Genes: PYCR3 or PYCR2 or PYCR1 or LEFTY1
   KEGG R01248; MetaNetX MNXR102303

53. MAR03838, EC 1.5.99.8
   1-pyrroline-5-carboxylate + H+ + ubiquinol <=> proline + ubiquinone  (mitochondria)
   Genes: PRODH or PRODH2
   Evidence: PMID 18506409

54. MAR04777, EC 1.14.11.2
   AKG + O2 + proline => CO2 + succinate + trans-4-hydroxy-L-proline  (mitochondria)
   Genes: P4HA2 or P4HA1 or P4HA3
   KEGG R01252; MetaNetX MNXR103186 Closed in the default model.

55. MAR04779, EC 1.5.1.2
   NAD+ + trans-4-hydroxy-L-proline => 2 H+ + L-1-pyrroline-3-hydroxy-5-carboxylate + NADH  (mitochondria)
   Genes: PYCR3 or PYCR2 or PYCR1 or LEFTY1
   Evidence: PMID 12514185, 3768405, 6250440, 675382
   KEGG R03291; MetaNetX MNXR100698

56. MAR04784, EC 1.5.1.12
   2 H2O + L-1-pyrroline-3-hydroxy-5-carboxylate + NAD+ => H+ + L-erythro-4-hydroxyglutamate + NADH  (mitochondria)
   Genes: ALDH4A1
   Evidence: PMID 1286669, 15535970, 2211729
   KEGG R04444; MetaNetX MNXR102616

57. MAR04786, EC 2.6.1.1, 2.6.1.23
   AKG + L-erythro-4-hydroxyglutamate => 4-hydroxy-2-oxoglutarate + glutamate  (mitochondria)
   Genes: GOT1 or GOT2
   KEGG R05052; MetaNetX MNXR109292

58. MAR04787, EC 4.1.3.16
   4-hydroxy-2-oxoglutarate => glyoxalate + pyruvate  (mitochondria)
   Genes: HOGA1
   KEGG R00470; MetaNetX MNXR97219

59. MAR08097, EC 1.5.1.12
   2 H+ + L-erythro-4-hydroxyglutamate + NADH <=> H2O + L-4-hydroxyglutamate semialdehyde + NAD+  (mitochondria)
   Genes: ALDH4A1
   KEGG R05051; MetaNetX MNXR95015

60. MAR08096, EC 1.5.1.12
   H+ + H2O + L-1-pyrroline-3-hydroxy-5-carboxylate <=> L-4-hydroxyglutamate semialdehyde  (mitochondria)
   Genes: ALDH4A1
   KEGG R04443; MetaNetX MNXR102617

61. MAR08098, EC 2.6.1.21
   L-erythro-4-hydroxyglutamate + OAA => 4-hydroxy-2-oxoglutarate + aspartate  (mitochondria)
   Genes: GOT2
   KEGG R05053; MetaNetX MNXR109293, MNXR97910 Closed in the default model.

62. MAR04785, EC 1.5.1.12
   2 H2O + L-1-pyrroline-3-hydroxy-5-carboxylate + NADP+ => H+ + L-erythro-4-hydroxyglutamate + NADPH  (mitochondria)
   Genes: ALDH4A1
   Evidence: PMID 1286669, 2211729
   KEGG R04445; MetaNetX MNXR105368

63. MAR04781, EC 1.5.1.2
   NADP+ + trans-4-hydroxy-L-proline => 2 H+ + L-1-pyrroline-3-hydroxy-5-carboxylate + NADPH  (mitochondria)
   Genes: PYCR3 or PYCR2 or PYCR1 or LEFTY1
   Evidence: PMID 12514185, 3768405, 6250440, 675382
   KEGG R03293; MetaNetX MNXR100699

64. MAR08611, EC 1.5.99.8
   FAD + proline => 1-pyrroline-5-carboxylate + FADH2 + H+  (mitochondria)
   Genes: PRODH or PRODH2
   KEGG R10507; MetaNetX MNXR103187

65. MAR08609, EC 1.5.1.2
   1-pyrroline-5-carboxylate + 2 H+ + NADPH => NADP+ + proline  (mitochondria)
   Genes: PYCR3 or PYCR2 or PYCR1 or LEFTY1
   KEGG R01251; MetaNetX MNXR102302

Subsystem: Arginine and proline metabolism